One subsystem of Generic genome-scale metabolic model of Homo sapiens (QuantitativeBiology/ai-hackathon-humangem), a genome-scale metabolic model of Homo sapiens: 138 reactions and 105 genes.

reaction | equation | compartment | EC | gene rule | PMID
unspecific monooxygenase (arachidonate) | arachidonate + H+ + NADPH + O2 -> 7-HETE + H2O + NADP+ | cytosol | 1.14.14.1 | CYP3A43 or CYP2D6 or CYP3A5 or CYP2C18 or CYP2E1 or CYP2J2 or CYP1B1 or CYP2C9 or CYP2C8 or CYP1A1 or CYP1A2 or CYP4B1 or CYP2U1 or CYP3A4 or CYP3A7 or CYP2C19 or CYP2S1 or CYP4F11 or CYP4Z1 or CYP4F12 or CYP4F8 or CYP2B6 or CYP2F1 or CYP2A13 or CYP2A7 or CYP2A6 | -
unspecific monooxygenase (arachidonate) | arachidonate + H+ + NADPH + O2 -> 8-HETE + H2O + NADP+ | cytosol | 1.14.14.1 | CYP3A43 or CYP2D6 or CYP3A5 or CYP2C18 or CYP2E1 or CYP2J2 or CYP1B1 or CYP2C9 or CYP2C8 or CYP1A1 or CYP1A2 or CYP4B1 or CYP2U1 or CYP3A4 or CYP3A7 or CYP2C19 or CYP2S1 or CYP4F11 or CYP4Z1 or CYP4F12 or CYP4F8 or CYP2F1 or CYP2A13 or CYP2A7 or CYP2A6 | -
unspecific monooxygenase (arachidonate) | arachidonate + H+ + NADPH + O2 -> 9-HETE + H2O + NADP+ | cytosol | 1.14.14.1 | CYP3A43 or CYP2D6 or CYP3A5 or CYP2C18 or CYP2E1 or CYP2J2 or CYP1B1 or CYP2C9 or CYP2C8 or CYP1A1 or CYP1A2 or CYP4B1 or CYP2U1 or CYP3A4 or CYP3A7 or CYP2C19 or CYP2S1 or CYP4F11 or CYP4Z1 or CYP4F12 or CYP4F8 or CYP2B6 or CYP2F1 or CYP2A13 or CYP2A7 or CYP2A6 | -
arachidonic acid:oxygen 1-oxidoreductase | arachidonate + H+ + NADPH + O2 -> 20-HETE + H2O + NADP+ | cytosol | 1.14.14.1, 1.14.15.3 | CYP3A43 or CYP2D6 or CYP3A5 or CYP2C18 or CYP2E1 or CYP2J2 or CYP1B1 or CYP2C9 or CYP2C8 or CYP1A1 or CYP1A2 or CYP4B1 or CYP2U1 or CYP3A4 or CYP3A7 or CYP2C19 or CYP2S1 or CYP4F11 or CYP4Z1 or CYP4F12 or CYP4F8 or CYP2B6 or CYP2F1 or CYP2A13 or CYP2A7 or CYP2A6 or CYP4A11 | -
unspecific monooxygenase (arachidonate) | arachidonate + H+ + NADPH + O2 -> 11-HETE + H2O + NADP+ | cytosol | 1.14.14.1 | CYP3A43 or CYP2D6 or CYP3A5 or CYP2C18 or CYP2E1 or CYP2J2 or CYP1B1 or CYP2C9 or CYP2C8 or CYP1A1 or CYP1A2 or CYP4B1 or CYP2U1 or CYP3A4 or CYP3A7 or CYP2C19 or CYP2S1 or CYP4F11 or CYP4Z1 or CYP4F12 or CYP4F8 or CYP2B6 or CYP2F1 or CYP2A13 or CYP2A7 or CYP2A6 | -
unspecific monooxygenase (arachidonate) | arachidonate + H+ + NADPH + O2 -> 13-HETE + H2O + NADP+ | cytosol | 1.14.14.1 | CYP3A43 or CYP2D6 or CYP3A5 or CYP2C18 or CYP2E1 or CYP2J2 or CYP1B1 or CYP2C9 or CYP2C8 or CYP1A1 or CYP1A2 or CYP4B1 or CYP2U1 or CYP3A4 or CYP3A7 or CYP2C19 or CYP2S1 or CYP4F11 or CYP4Z1 or CYP4F12 or CYP4F8 or CYP2B6 or CYP2F1 or CYP2A13 or CYP2A7 or CYP2A6 | -
unspecific monooxygenase (arachidonate) | arachidonate + H+ + NADPH + O2 -> 16(R)-HETE + H2O + NADP+ | cytosol | 1.14.14.1 | CYP3A43 or CYP2D6 or CYP3A5 or CYP2C18 or CYP2E1 or CYP2J2 or CYP1B1 or CYP2C9 or CYP2C8 or CYP1A1 or CYP1A2 or CYP4B1 or CYP2U1 or CYP3A4 or CYP3A7 or CYP2C19 or CYP2S1 or CYP4F11 or CYP4Z1 or CYP4F12 or CYP4F8 or CYP2B6 or CYP2F1 or CYP2A13 or CYP2A7 or CYP2A6 | -
unspecific monooxygenase (arachidonate) | arachidonate + H+ + NADPH + O2 -> 17-HETE + H2O + NADP+ | cytosol | 1.14.14.1 | CYP3A43 or CYP2D6 or CYP3A5 or CYP2C18 or CYP2E1 or CYP2J2 or CYP1B1 or CYP2C9 or CYP2C8 or CYP1A1 or CYP1A2 or CYP4B1 or CYP2U1 or CYP3A4 or CYP3A7 or CYP2C19 or CYP2S1 or CYP4F11 or CYP4Z1 or CYP4F12 or CYP4F8 or CYP2B6 or CYP2F1 or CYP2A13 or CYP2A7 or CYP2A6 | -
unspecific monooxygenase (arachidonate) | arachidonate + H+ + NADPH + O2 -> 18-HETE + H2O + NADP+ | cytosol | 1.14.14.1 | CYP3A43 or CYP2D6 or CYP3A5 or CYP2C18 or CYP2E1 or CYP2J2 or CYP1B1 or CYP2C9 or CYP2C8 or CYP1A1 or CYP1A2 or CYP4B1 or CYP2U1 or CYP3A4 or CYP3A7 or CYP2C19 or CYP2S1 or CYP4F11 or CYP4Z1 or CYP4F12 or CYP4F8 or CYP2B6 or CYP2F1 or CYP2A13 or CYP2A7 or CYP2A6 | -
unspecific monooxygenase (arachidonate) | arachidonate + H+ + NADPH + O2 -> 19(S)-HETE + H2O + NADP+ | cytosol | 1.14.14.1 | CYP3A43 or CYP2D6 or CYP3A5 or CYP2C18 or CYP2E1 or CYP2J2 or CYP1B1 or CYP2C9 or CYP2C8 or CYP1A1 or CYP1A2 or CYP4B1 or CYP2U1 or CYP3A4 or CYP3A7 or CYP2C19 or CYP2S1 or CYP4F11 or CYP4Z1 or CYP4F12 or CYP4F8 or CYP2B6 or CYP2F1 or CYP2A13 or CYP2A7 or CYP2A6 | -
unspecific monooxygenase (arachidonate) | arachidonate + H+ + NADPH + O2 -> 5,6-EET + H2O + NADP+ | cytosol | 1.14.14.1 | CYP3A43 or CYP2D6 or CYP3A5 or CYP2C18 or CYP2E1 or CYP2J2 or CYP1B1 or CYP2C9 or CYP2C8 or CYP1A1 or CYP1A2 or CYP4B1 or CYP2U1 or CYP3A4 or CYP3A7 or CYP2C19 or CYP2S1 or CYP4F11 or CYP4Z1 or CYP4F12 or CYP4F8 or CYP2B6 or CYP2F1 or CYP2A13 or CYP2A7 or CYP2A6 | -
5,6-EET hydrolase | 5,6-EET + H2O -> 5,6-DHET | cytosol | 3.3.2.9, 3.3.2.10 | EPHX2 or EPHX1 | -
unspecific monooxygenase (arachidonate) | arachidonate + FADH2 + O2 -> 5,6-EET + FAD + H2O | cytosol | 1.14.14.1 | CYP3A43 or CYP2D6 or CYP3A5 or CYP2C18 or CYP2E1 or CYP2J2 or CYP1B1 or CYP2C9 or CYP2C8 or CYP1A1 or CYP1A2 or CYP4B1 or CYP2U1 or CYP3A4 or CYP3A7 or CYP2C19 or CYP2S1 or CYP4F11 or CYP4Z1 or CYP4F12 or CYP4F8 or CYP2B6 or CYP2F1 or CYP2A13 or CYP2A7 or CYP2A6 | 8651708
unspecific monooxygenase (arachidonate) | arachidonate + FADH2 + O2 -> 5,6-EET + FAD + H2O | endoplasmic reticulum | 1.14.14.1 | CYP3A43 or CYP2D6 or CYP3A5 or CYP2C18 or CYP2E1 or CYP2J2 or CYP1B1 or CYP2C9 or CYP2C8 or CYP1A1 or CYP1A2 or CYP4B1 or CYP2U1 or CYP3A4 or CYP3A7 or CYP2C19 or CYP2S1 or CYP4F11 or CYP4Z1 or CYP4F12 or CYP4F8 or CYP2B6 or CYP2F1 or CYP2A13 or CYP2A7 or CYP2A6 | 8651708
unspecific monooxygenase (arachidonate) | arachidonate + H+ + NADPH + O2 -> 8,9-EET + H2O + NADP+ | cytosol | 1.14.14.1 | CYP3A43 or CYP2D6 or CYP3A5 or CYP2C18 or CYP2E1 or CYP2J2 or CYP1B1 or CYP2C9 or CYP2C8 or CYP1A1 or CYP1A2 or CYP4B1 or CYP2U1 or CYP3A4 or CYP3A7 or CYP2C19 or CYP2S1 or CYP4F11 or CYP4Z1 or CYP4F12 or CYP4F8 or CYP2B6 or CYP2F1 or CYP2A13 or CYP2A7 or CYP2A6 | -
8,9-EET hydrolase | 8,9-EET + H2O -> 8,9-DHET | cytosol | 3.3.2.9, 3.3.2.10 | EPHX2 or EPHX1 | -
unspecific monooxygenase (arachidonate) | arachidonate + FADH2 + O2 -> 8,9-EET + FAD + H2O | cytosol | 1.14.14.1 | CYP3A43 or CYP2D6 or CYP3A5 or CYP2C18 or CYP2E1 or CYP2J2 or CYP1B1 or CYP2C9 or CYP2C8 or CYP1A1 or CYP1A2 or CYP4B1 or CYP2U1 or CYP3A4 or CYP3A7 or CYP2C19 or CYP2S1 or CYP4F11 or CYP4Z1 or CYP4F12 or CYP4F8 or CYP2B6 or CYP2F1 or CYP2A13 or CYP2A7 or CYP2A6 | 8651708
unspecific monooxygenase (arachidonate) | arachidonate + FADH2 + O2 -> 8,9-EET + FAD + H2O | endoplasmic reticulum | 1.14.14.1 | CYP3A43 or CYP2D6 or CYP3A5 or CYP2C18 or CYP2E1 or CYP2J2 or CYP1B1 or CYP2C9 or CYP2C8 or CYP1A1 or CYP1A2 or CYP4B1 or CYP2U1 or CYP3A4 or CYP3A7 or CYP2C19 or CYP2S1 or CYP4F11 or CYP4Z1 or CYP4F12 or CYP4F8 or CYP2B6 or CYP2F1 or CYP2A13 or CYP2A7 or CYP2A6 | 8651708
unspecific monooxygenase (arachidonate) | arachidonate + H+ + NADPH + O2 -> 11,12-EET + H2O + NADP+ | cytosol | 1.14.14.1 | CYP3A43 or CYP2D6 or CYP3A5 or CYP2C18 or CYP2E1 or CYP2J2 or CYP1B1 or CYP2C9 or CYP2C8 or CYP1A1 or CYP1A2 or CYP4B1 or CYP2U1 or CYP3A4 or CYP3A7 or CYP2C19 or CYP2S1 or CYP4F11 or CYP4Z1 or CYP4F12 or CYP4F8 or CYP2B6 or CYP2F1 or CYP2A13 or CYP2A7 or CYP2A6 | -
11,12-EET hydrolase | 11,12-EET + H2O -> 11,12-DHET | cytosol | 3.3.2.9, 3.3.2.10 | EPHX2 or EPHX1 | -
3-hydroxyacyl-CoA dehydrogenase (11,12-EET) | 11,12-EET + ATP + CoA + 2 H2O + NAD+ + O2 -> 9,10-epoxy-(6Z,12Z)-octadecadienoic acid + acetyl-CoA + AMP + H2O2 + NADH + PPi | cytosol | 1.1.1.35, 1.3.3.6, 2.3.1.176, 2.3.1.16, 3.1.2.2, 4.2.1.17, 5.1.99.4, 6.2.1.- | ACAA1 or HSD17B10 or HADHA or ACOX3 or ACOT7 or ACOT8 or ACOT2 or ECHS1 or SLC27A1 or HSD17B4 or BAAT or HADHB or HADH or SLC27A2 or SLC27A3 or AASDH or ACOX1 or ACSF2 or SLC27A4 or ACAA2 or ACSF3 or ACOT4 or ACOT1 or AMACR | -
3-hydroxyacyl-CoA dehydrogenase (9,10-epoxy-(6Z,12Z)-octadecadienoic acid) | 9,10-epoxy-(6Z,12Z)-octadecadienoic acid + ATP + CoA + 2 H2O + NAD+ + O2 -> 7,8-epoxy-(4Z,10Z)-hexadecadienoic acid + acetyl-CoA + AMP + 2 H+ + H2O2 + NADH + PPi | cytosol | 1.1.1.35, 1.3.3.6, 2.3.1.176, 2.3.1.16, 3.1.2.2, 4.2.1.17, 5.1.99.4, 6.2.1.- | ACAA1 or HSD17B10 or HADHA or ACOX3 or ACOT7 or ACOT8 or ACOT2 or ECHS1 or SLC27A1 or HSD17B4 or BAAT or HADHB or HADH or SLC27A2 or SLC27A3 or AASDH or ACOX1 or ACSF2 or SLC27A4 or ACAA2 or ACSF3 or ACOT4 or ACOT1 or AMACR | -
3-hydroxyacyl-CoA dehydrogenase (7,8-epoxy-(4Z,10Z)-hexadecadienoic acid) | 7,8-epoxy-(4Z,10Z)-hexadecadienoic acid + ATP + CoA + 2 H2O + NAD+ + O2 -> 5,6-epoxy-(8Z)-tetradecenoic acid + acetyl-CoA + AMP + H2O2 + NADH + PPi | cytosol | 1.1.1.35, 1.3.3.6, 2.3.1.176, 2.3.1.16, 3.1.2.2, 4.2.1.17, 5.1.99.4, 6.2.1.- | ACAA1 or HSD17B10 or HADHA or ACOX3 or ACOT7 or ACOT8 or ACOT2 or ECHS1 or SLC27A1 or HSD17B4 or BAAT or HADHB or HADH or SLC27A2 or SLC27A3 or AASDH or ACOX1 or ACSF2 or SLC27A4 or ACAA2 or ACSF3 or ACOT4 or ACOT1 | -
unspecific monooxygenase (arachidonate) | arachidonate + FADH2 + O2 -> 11,12-EET + FAD + H2O | cytosol | 1.14.14.1 | CYP3A43 or CYP2D6 or CYP3A5 or CYP2C18 or CYP2E1 or CYP2J2 or CYP1B1 or CYP2C9 or CYP2C8 or CYP1A1 or CYP1A2 or CYP4B1 or CYP2U1 or CYP3A4 or CYP3A7 or CYP2C19 or CYP2S1 or CYP4F11 or CYP4Z1 or CYP4F12 or CYP4F8 or CYP2B6 or CYP2F1 or CYP2A13 or CYP2A7 or CYP2A6 | 8651708
unspecific monooxygenase (arachidonate) | arachidonate + H+ + NADPH + O2 -> 14,15-EET + H2O + NADP+ | cytosol | 1.14.14.1 | CYP3A43 or CYP2D6 or CYP3A5 or CYP2C18 or CYP2E1 or CYP2J2 or CYP1B1 or CYP2C9 or CYP2C8 or CYP1A1 or CYP1A2 or CYP4B1 or CYP2U1 or CYP3A4 or CYP3A7 or CYP2C19 or CYP2S1 or CYP4F11 or CYP4Z1 or CYP4F12 or CYP4X1 or CYP4F8 or CYP2B6 or CYP2F1 or CYP2A13 or CYP2A7 or CYP2A6 | -
14,15-EET hydrolase | 14,15-EET + H2O -> 14,15-DHET | cytosol | 3.3.2.9, 3.3.2.10 | EPHX2 or EPHX1 | -
3-hydroxyacyl-CoA dehydrogenase (14,15-EET) | 14,15-EET + ATP + CoA + 2 H2O + NAD+ + O2 -> 12,13-epoxy-(6Z,9Z)-octadecadienoic acid + acetyl-CoA + AMP + H2O2 + NADH + PPi | cytosol | 1.1.1.35, 1.3.3.6, 2.3.1.176, 2.3.1.16, 3.1.2.2, 4.2.1.17, 5.1.99.4, 6.2.1.- | ACAA1 or HSD17B10 or HADHA or ACOX3 or ACOT7 or ACOT8 or ACOT2 or ECHS1 or SLC27A1 or HSD17B4 or BAAT or HADHB or HADH or SLC27A2 or SLC27A3 or AASDH or ACOX1 or ACSF2 or SLC27A4 or ACAA2 or ACSF3 or ACOT4 or ACOT1 or AMACR | -
3-hydroxyacyl-CoA dehydrogenase (12,13-epoxy-(6Z,9Z)-octadecadienoic acid) | 12,13-epoxy-(6Z,9Z)-octadecadienoic acid + ATP + CoA + 2 H2O + NAD+ + O2 -> 10,11-epoxy-(4Z,7Z)-hexadecadienoic acid + acetyl-CoA + AMP + 2 H+ + H2O2 + NADH + PPi | cytosol | 1.1.1.35, 1.3.3.6, 2.3.1.176, 2.3.1.16, 3.1.2.2, 4.2.1.17, 5.1.99.4, 6.2.1.- | ACAA1 or HSD17B10 or HADHA or ACOX3 or ACOT7 or ACOT8 or ACOT2 or ECHS1 or SLC27A1 or HSD17B4 or BAAT or HADHB or HADH or SLC27A2 or SLC27A3 or AASDH or ACOX1 or ACSF2 or SLC27A4 or ACAA2 or ACSF3 or ACOT4 or ACOT1 or AMACR | -
3-hydroxyacyl-CoA dehydrogenase (10,11-epoxy-(4Z,7Z)-hexadecadienoic acid) | 10,11-epoxy-(4Z,7Z)-hexadecadienoic acid + ATP + CoA + 2 H2O + NAD+ + NADPH + O2 -> 8,9-epoxy-(5Z)-tetradecenoic acid + acetyl-CoA + AMP + H+ + H2O2 + NADH + NADP+ + PPi | cytosol | 1.1.1.35, 1.3.3.6, 2.3.1.176, 2.3.1.16, 3.1.2.2, 4.2.1.17, 5.1.99.4, 6.2.1.- | ACAA1 or HSD17B10 or HADHA or ACOX3 or ACOT7 or ACOT8 or ACOT2 or ECHS1 or SLC27A1 or HSD17B4 or BAAT or HADHB or HADH or SLC27A2 or SLC27A3 or AASDH or ACOX1 or ACSF2 or SLC27A4 or ACAA2 or ACSF3 or ACOT4 or ACOT1 or AMACR | -
unspecific monooxygenase (arachidonate) | arachidonate + FADH2 + O2 -> 14,15-EET + FAD + H2O | cytosol | 1.14.14.1 | CYP3A43 or CYP2D6 or CYP3A5 or CYP2C18 or CYP2E1 or CYP2J2 or CYP1B1 or CYP2C9 or CYP2C8 or CYP1A1 or CYP1A2 or CYP4B1 or CYP2U1 or CYP3A4 or CYP3A7 or CYP2C19 or CYP2S1 or CYP4F11 or CYP4Z1 or CYP4F12 or CYP4X1 or CYP4F8 or CYP2B6 or CYP2F1 or CYP2A13 or CYP2A7 or CYP2A6 | 8651708
unspecific monooxygenase (arachidonate) | arachidonate + FADH2 + O2 -> 14,15-EET + FAD + H2O | endoplasmic reticulum | 1.14.14.1 | CYP3A43 or CYP2D6 or CYP3A5 or CYP2C18 or CYP2E1 or CYP2J2 or CYP1B1 or CYP2C9 or CYP2C8 or CYP1A1 or CYP1A2 or CYP4B1 or CYP2U1 or CYP3A4 or CYP3A7 or CYP2C19 or CYP2S1 or CYP4F11 or CYP4Z1 or CYP4F12 or CYP4X1 or CYP4F8 or CYP2B6 or CYP2F1 or CYP2A13 or CYP2A7 or CYP2A6 | 8651708
Arachidonate:oxygen 5-oxidoreductase | arachidonate + O2 -> 5(S)-HPETE | cytosol | 1.13.11.34 | ALOX5 | 3118366, 3164719, 3006030
arachidonate:oxygen 5-oxidoreductase | 5(S)-HPETE -> H2O + leukotriene A4 | cytosol | 1.13.11.34 | ALOX5 | 3164719, 3118366, 3006030
Glutathione: 5-HPETE oxidoreductase | 5(S)-HPETE + 2 GSH -> 5(S)-HETE + GSSG + H2O | cytosol | 1.11.1.9 | GPX7 or PRDX6 or GPX8 or GPX4 or GPX2 or GPX6 or GPX3 or GPX5 or GPX1 | -
arachidonate 12-lipoxygenase, 12S type (5(S)-HETE) | 5(S)-HETE + 2 H+ + O2 -> H2O + leukotriene B4 | cytosol | 1.13.11.31 | ALOX12 | 1326548, 7929234
Carbonyl Reductase (NADPH) | leukotriene B4 + NADP+ <-> 5-oxo-12-HETE + H+ + NADPH | cytosol | 1.1.1.184 | CBR1 or CBR3 | 1326548, 7929234
5-oxo-12-HETE to 5-oxo-6-trans-LTB4 conversion | 5-oxo-12-HETE <-> 5-oxo-6-trans-LTB4 | cytosol | - | - | 1326548, 7929234
carbonyl reductase (NADPH) (5,12-DiHETE) | 5,12-DiHETE + NADP+ <-> 5-oxo-12-HETE + H+ + NADPH | cytosol | 1.1.1.184 | DHRS4 or CBR1 or CBR3 | 7929234, 1326548
Leukotriene-B4 20-Monooxygenase | H+ + leukotriene B4 + NADPH + O2 -> 5,12,20-TriHETE + H2O + NADP+ | cytosol | 1.14.14.94 | - | 10224163, 2377602, 9837935
leukotriene-B4 20-monooxygenase (5(S)-HETE) | 5(S)-HETE + H+ + NADPH + O2 -> 20-hydroxy-5S-HETE + H2O + NADP+ | cytosol | 1.14.14.94 | CYP4F11 or CYP4F22 or CYP4F2 or CYP4F8 or CYP4F3 | 7929234, 1326548
arachidonate 5-lipoxygenase (5(S)-HETE) | 5(S)-HETE + 2 H+ + O2 -> 5,15-DiHETE + H2O | cytosol | 1.13.11.34 | ALOX5 | 1326548, 7929234
carbonyl reductase (NADPH) (5(S)-HETE) | 5(S)-HETE + NADP+ <-> 5-oxo-ETE + H+ + NADPH | cytosol | 1.1.1.184 | DHRS4 or CBR1 or CBR3 | 1326548, 7929234
arachidonate 12-lipoxygenase, 12S type (5-oxo-ETE) | 5-oxo-ETE + 2 H+ + O2 -> 5-oxo-12-HETE + H2O | cytosol | 1.13.11.31 | ALOX12 | 7929234, 1326548
Arachidonate 12-Lipoxygenase | 2 5-oxo-ETE + O2 -> 2 5-oxo-12-HETE | cytosol | 1.13.11.31 | ALOX12 | 1326548, 7929234
Glutathione: 15-HPETE oxidoreductase | 15(S)-HETE + GSSG + H2O <-> 15(S)-HPETE + 2 GSH | cytosol | 1.11.1.9 | GPX7 or PRDX6 or GPX8 or GPX4 or GPX2 or GPX6 or GPX3 or GPX5 or GPX1 | -
unspecific monooxygenase (15(S)-HPETE) | 15(S)-HPETE <-> 15H-11,12-EETA | cytosol | 1.14.14.1 | CYP3A43 or CYP2D6 or CYP3A5 or CYP2C18 or CYP2E1 or CYP2J2 or CYP1B1 or CYP2C9 or CYP2C8 or CYP1A1 or CYP1A2 or CYP4B1 or CYP2U1 or CYP3A4 or CYP3A7 or CYP2C19 or CYP2S1 or CYP4F11 or CYP4Z1 or CYP4F12 or CYP4F8 or CYP2B6 or CYP2F1 or CYP2A13 or CYP2A7 or CYP2A6 | -
unspecific monooxygenase (11,12,15-THETA) | 11,12,15-THETA <-> 15H-11,12-EETA + H2O | cytosol | 1.14.14.1 | CYP3A43 or CYP2D6 or CYP3A5 or CYP2C18 or CYP2E1 or CYP2J2 or CYP1B1 or CYP2C9 or CYP2C8 or CYP1A1 or CYP1A2 or CYP4B1 or CYP2U1 or CYP3A4 or CYP3A7 or CYP2C19 or CYP2S1 or CYP4F11 or CYP4Z1 or CYP4F12 or CYP4F8 or CYP2B6 or CYP2F1 or CYP2A13 or CYP2A7 or CYP2A6 | -
unspecific monooxygenase (11h-14,15-EETA) | 11h-14,15-EETA <-> 15(S)-HPETE | cytosol | 1.14.14.1 | CYP3A43 or CYP2D6 or CYP3A5 or CYP2C18 or CYP2E1 or CYP2J2 or CYP1B1 or CYP2C9 or CYP2C8 or CYP1A1 or CYP1A2 or CYP4B1 or CYP2U1 or CYP3A4 or CYP3A7 or CYP2C19 or CYP2S1 or CYP4F11 or CYP4Z1 or CYP4F12 or CYP4F8 or CYP2B6 or CYP2F1 or CYP2A13 or CYP2A7 or CYP2A6 | -
arachidonate 12-lipoxygenase, 12S type (14,15-DiHETE) | 14,15-DiHETE <-> 15(S)-HPETE | cytosol | 1.13.11.31 | ALOX12 | 10224163
arachidonate 5-lipoxygenase (15(S)-HPETE) | 15(S)-HPETE + O2 -> 5,6-epoxytetraene + H2O2 | cytosol | 1.13.11.34 | ALOX5 | 9870464, 11323741
microsomal epoxide hydrolase (5,6-epoxytetraene) | 5,6-epoxytetraene + H2O <-> lipoxin B4 | cytosol | 3.3.2.9, 3.3.2.10 | EPHX2 or EPHX1 | 11323741, 9870464
microsomal epoxide hydrolase (5,6-epoxytetraene) | 5,6-epoxytetraene + H2O <-> lipoxin A4 | cytosol | 3.3.2.9, 3.3.2.10 | EPHX2 or EPHX1 | 9870464, 11323741
arachidonate 12-lipoxygenase, 12S type (12(S)-HPETE) | 12(S)-HPETE + 2 GSH -> 12(S)-HETE + GSSG + H2O | cytosol | 1.13.11.31 | ALOX12 | -
12(S)-HETE oxidation | 12(S)-HETE + NADP+ -> 12-oxoETE + H+ + NADPH | cytosol | - | - | -
leukotriene-B4 20-monooxygenase (12(S)-HETE) | 12(S)-HETE + H+ + NADPH + O2 -> 12,20-diHETE + H2O + NADP+ | cytosol | 1.14.14.94 | CYP4F11 or CYP4F22 or CYP4F2 or CYP4F8 or CYP4F3 | 3040745
arachidonate 12-lipoxygenase, 12S type (12(S)-HETE) | 12(S)-HETE + 2 H+ + O2 -> 11,12-dihydroxy-(5E,7E,9E,14Z)-eicosatetraenoate + H2O | cytosol | 1.13.11.31 | ALOX12 | -
12(S)-HETE reduction | 12(S)-HETE + H+ + NADH <-> 12-hetre + NAD+ | cytosol | 1.3.1.- | PTGR1 or HSD17B12 or TECRL | -
arachidonate 5-lipoxygenase (12(S)-HETE) | 12(S)-HETE + 2 H+ + O2 -> H2O + leukotriene B4 | cytosol | 1.13.11.34 | ALOX5 | 9837935, 2377602, 10224163
glutathione transferase (GSH) | GSH + hepoxilin A3 <-> hepoxilin A3-c | cytosol | 2.5.1.18 | MGST1 or GSTO2 or GSTP1 or MGST2 or GSTZ1 or GSTT2B or GSTM1 or GSTM5 or GSTM3 or MGST3 or PTGES or GSTO1 or HPGDS or GSTM4 or GSTA4 or GSTA3 or GSTA5 or GSTK1 or GSTM2 or GSTA1 or GSTA2 | 9755286
arachidonate 12-lipoxygenase, 12S type (8(S)-HPETE) | 8(S)-HPETE + 2 GSH -> 8(S)-HETE + GSSG + H2O | cytosol | 1.13.11.31 | ALOX12 | -
Glutathione: 5-HPETE oxidoreductase | 5(S)-HPETE + 2 GSH -> 5(S)-HETE + GSSG + H2O | mitochondria | 1.11.1.9 | GPX7 or PRDX6 or GPX8 or GPX4 or GPX2 or GPX6 or GPX3 or GPX5 or GPX1 | -
arachidonate 12-lipoxygenase, 12S type (5(S)-HETE) | 5(S)-HETE + 2 H+ + O2 -> H2O + leukotriene B4 | mitochondria | 1.13.11.31 | ALOX12 | 1326548, 7929234
Carbonyl Reductase (NADPH) | leukotriene B4 + NADP+ <-> 5-oxo-12-HETE + H+ + NADPH | mitochondria | 1.1.1.184 | DHRS4 | 1326548, 7929234
Carbonyl Reductase (NADPH) | 5(S)-HETE + NADP+ <-> 5-oxo-ETE + H+ + NADPH | mitochondria | 1.1.1.184 | DHRS4 | 1326548, 7929234
Arachidonate 12-Lipoxygenase | 2 5-oxo-ETE + O2 -> 2 5-oxo-12-HETE | mitochondria | 1.13.11.31 | - | 1326548, 7929234
arachidonate 12-lipoxygenase, 12S type (5(S)-HETE) | 5(S)-HETE + 2 H+ + O2 -> H2O + leukotriene B4 | endoplasmic reticulum | 1.13.11.31 | ALOX12 | 1326548, 7929234
Leukotriene-B4 20-Monooxygenase | H+ + leukotriene B4 + NADPH + O2 -> 5,12,20-TriHETE + H2O + NADP+ | endoplasmic reticulum | 1.14.14.94 | CYP4F22 or CYP4F2 or CYP4F3 | 10224163, 2377602, 9837935
leukotriene-B4 20-monooxygenase (5,12-DiHETE) | 5,12-DiHETE + H+ + NADPH + O2 -> 5,12,20-TriHETE + H2O + NADP+ | cytosol | 1.14.14.94 | CYP4F11 or CYP4F22 or CYP4F2 or CYP4F8 or CYP4F3 | 9837935, 2377602, 10224163
arachidonate:oxygen 15-oxidoreductase | arachidonate + O2 -> 15(S)-HPETE | cytosol | 1.13.11.33 | ALOX15 or ALOX15B | -
arachidonate:oxygen 15-oxidoreductase | arachidonate + O2 -> 15(S)-HPETE | nucleus | 1.13.11.33 | ALOX15 or ALOX15B | -
arachidonate 12-lipoxygenase, 12S type (14,15-DiHETE) | 14,15-DiHETE <-> 15(S)-HPETE | nucleus | 1.13.11.31 | ALOX12 | 10224163
arachidonate 5-lipoxygenase (15(S)-HPETE) | 15(S)-HPETE + O2 -> 5,6-epoxytetraene + H2O2 | nucleus | 1.13.11.34 | ALOX5 | 9870464, 11323741
microsomal epoxide hydrolase (5,6-epoxytetraene) | 5,6-epoxytetraene + H2O <-> lipoxin B4 | nucleus | 3.3.2.9, 3.3.2.10 | EPHX2 or EPHX1 | 11323741, 9870464
microsomal epoxide hydrolase (5,6-epoxytetraene) | 5,6-epoxytetraene + H2O <-> lipoxin A4 | nucleus | 3.3.2.9, 3.3.2.10 | EPHX2 or EPHX1 | 9870464, 11323741
arachidonate:oxygen 15-oxidoreductase | arachidonate + O2 -> 15(S)-HPETE | endoplasmic reticulum | 1.13.11.33 | ALOX15 or ALOX15B | -
arachidonate 5-lipoxygenase (15(S)-HPETE) | 15(S)-HPETE + O2 -> 5,6-epoxytetraene + H2O2 | endoplasmic reticulum | 1.13.11.34 | ALOX5 | 9870464, 11323741
microsomal epoxide hydrolase (5,6-epoxytetraene) | 5,6-epoxytetraene + H2O <-> lipoxin B4 | endoplasmic reticulum | 3.3.2.9, 3.3.2.10 | EPHX2 or EPHX1 | 11323741, 9870464
microsomal epoxide hydrolase (5,6-epoxytetraene) | 5,6-epoxytetraene + H2O <-> lipoxin A4 | endoplasmic reticulum | 3.3.2.9, 3.3.2.10 | EPHX2 or EPHX1 | 9870464, 11323741
(15S)-15-Hydroxy-5,8,11-cis-13-trans-icosatetraenoate:NADP+ 15-oxidoreductase | 15(S)-HETE + NADP+ -> 15-oxoETE + H+ + NADPH | cytosol | 1.1.1.232 | - | -
(15S)-15-Hydroxy-5,8,11-cis-13-trans-icosatetraenoate:NAD+ 15-oxidoreductase | 15(S)-HETE + NAD+ -> 15-oxoETE + H+ + NADH | cytosol | 1.1.1.232 | - | -
unspecific monooxygenase (11,14,15-THETA) | 11,14,15-THETA <-> 11h-14,15-EETA + H2O | cytosol | 1.14.14.1 | CYP3A43 or CYP2D6 or CYP3A5 or CYP2C18 or CYP2E1 or CYP2J2 or CYP1B1 or CYP2C9 or CYP2C8 or CYP1A1 or CYP1A2 or CYP4B1 or CYP2U1 or CYP3A4 or CYP3A7 or CYP2C19 or CYP2S1 or CYP4F11 or CYP4Z1 or CYP4F12 or CYP4F8 or CYP2B6 or CYP2F1 or CYP2A13 or CYP2A7 or CYP2A6 | -
prostaglandin-endoperoxide synthase (arachidonate) | arachidonate + H+ + NADPH + O2 -> 15(R)-HETE + H2O + NADP+ | cytosol | 1.14.99.1 | PTGS2 or PTGS1 | -
arachidonate 5-lipoxygenase (15(R)-HETE) | 15(R)-HETE + O2 -> (5S,6S)-epoxy-(15R)-hydroxy-ETE + H2O | cytosol | 1.13.11.34 | ALOX5 | 11323741, 11323741, 9870464
microsomal epoxide hydrolase ((5S,6S)-epoxy-(15R)-hydroxy-ETE) | (5S,6S)-epoxy-(15R)-hydroxy-ETE + H2O <-> 15-epi-lipoxin A4 | cytosol | 3.3.2.9, 3.3.2.10 | EPHX2 or EPHX1 | 11323741, 9870464, 11323741
microsomal epoxide hydrolase ((5S,6S)-epoxy-(15R)-hydroxy-ETE) | (5S,6S)-epoxy-(15R)-hydroxy-ETE + H2O <-> 15-epi-lipoxin B4 | cytosol | 3.3.2.9, 3.3.2.10 | EPHX2 or EPHX1 | 11323741, 11323741, 9870464
prostaglandin-endoperoxide synthase (arachidonate) | arachidonate + H+ + NADPH + O2 -> 15(R)-HETE + H2O + NADP+ | endoplasmic reticulum | 1.14.99.1 | PTGS2 or PTGS1 | -
arachidonate 5-lipoxygenase (15(R)-HETE) | 15(R)-HETE + O2 -> (5S,6S)-epoxy-(15R)-hydroxy-ETE + H2O | endoplasmic reticulum | 1.13.11.34 | ALOX5 | 11323741, 11323741, 9870464
microsomal epoxide hydrolase ((5S,6S)-epoxy-(15R)-hydroxy-ETE) | (5S,6S)-epoxy-(15R)-hydroxy-ETE + H2O <-> 15-epi-lipoxin A4 | endoplasmic reticulum | 3.3.2.9, 3.3.2.10 | EPHX2 or EPHX1 | 11323741, 9870464, 11323741
microsomal epoxide hydrolase ((5S,6S)-epoxy-(15R)-hydroxy-ETE) | (5S,6S)-epoxy-(15R)-hydroxy-ETE + H2O <-> 15-epi-lipoxin B4 | endoplasmic reticulum | 3.3.2.9, 3.3.2.10 | EPHX2 or EPHX1 | 11323741, 11323741, 9870464
arachidonate 5-lipoxygenase (14,15-DiHETE) | 14,15-DiHETE + 2 H+ + O2 -> H2O + lipoxin B4 | cytosol | 1.13.11.34 | ALOX5 | 9870464, 11323741
arachidonate 5-lipoxygenase (14,15-DiHETE) | 14,15-DiHETE + 2 H+ + O2 -> H2O + lipoxin B4 | nucleus | 1.13.11.34 | ALOX5 | 9870464, 11323741
arachidonate:oxygen 12-oxidoreductase | arachidonate + O2 -> 12(S)-HPETE | cytosol | 1.13.11.31 | ALOX12 | -
12-HPETE hydroxymutase | 12(S)-HPETE <-> hepoxilin B3 | cytosol | 5.4.4.- | - | -
Hepoxilin B3 hydrolase | H2O + hepoxilin B3 <-> trioxilin B3 | cytosol | - | - | -
12-HPETE hydroxymutase | 12(S)-HPETE <-> hepoxilin A3 | cytosol | 1.11.1.9 | GPX7 or PRDX6 or GPX8 or GPX4 or GPX2 or GPX6 or GPX3 or GPX5 or GPX1 | 9837935, 3942774, 2377602, 10224163
microsomal epoxide hydrolase (hepoxilin A3) | H2O + hepoxilin A3 <-> trioxilin A3 | cytosol | 3.3.2.9, 3.3.2.10 | EPHX2 or EPHX1 | 3942774
leukotriene-B4 20-monooxygenase (hepoxilin A3) | H+ + hepoxilin A3 + NADPH + O2 -> 20-OH-hepoxilin A3 + H2O + NADP+ | cytosol | 1.14.14.94 | CYP4F11 or CYP4F22 or CYP4F2 or CYP4F8 or CYP4F3 | 9837935, 2377602, 10224163
arachidonate:oxygen 12-oxidoreductase | arachidonate + O2 -> 12(S)-HPETE | extracellular | 1.13.11.31 | ALOX12 | -
12-HPETE hydroxymutase | 12(S)-HPETE <-> hepoxilin A3 | extracellular | 1.11.1.9 | GPX7 or PRDX6 or GPX8 or GPX4 or GPX2 or GPX6 or GPX3 or GPX5 or GPX1 | 9837935, 3942774, 2377602, 10224163
arachidonate:oxygen 12-oxidoreductase | arachidonate + O2 -> 12(S)-HPETE | endoplasmic reticulum | 1.13.11.31 | ALOX12 | -
arachidonate 12-lipoxygenase, 12S type (12(S)-HPETE) | 12(S)-HPETE + 2 GSH -> 12(S)-HETE + GSSG + H2O | endoplasmic reticulum | 1.13.11.31 | ALOX12 | -
leukotriene-B4 20-monooxygenase (12(S)-HETE) | 12(S)-HETE + H+ + NADPH + O2 -> 12,20-diHETE + H2O + NADP+ | endoplasmic reticulum | 1.14.14.94 | CYP4F11 or CYP4F22 or CYP4F2 or CYP4F8 or CYP4F3 | 3040745
arachidonate 5-lipoxygenase (12(S)-HETE) | 12(S)-HETE + 2 H+ + O2 -> H2O + leukotriene B4 | endoplasmic reticulum | 1.13.11.34 | ALOX5 | 9837935, 2377602, 10224163
12-HPETE hydroxymutase | 12(S)-HPETE <-> hepoxilin A3 | endoplasmic reticulum | 1.11.1.9 | GPX7 or PRDX6 or GPX8 or GPX4 or GPX2 or GPX6 or GPX3 or GPX5 or GPX1 | 9837935, 3942774, 2377602, 10224163
glutathione transferase (GSH) | GSH + hepoxilin A3 <-> hepoxilin A3-c | endoplasmic reticulum | 2.5.1.18 | MGST1 or GSTO2 or GSTP1 or MGST2 or GSTZ1 or GSTT2B or GSTM1 or GSTM5 or GSTM3 or MGST3 or PTGES or GSTO1 or HPGDS or GSTM4 or GSTA4 or GSTA3 or GSTA5 or GSTK1 or GSTM2 or GSTA1 or GSTA2 | 9755286
microsomal epoxide hydrolase (hepoxilin A3) | H2O + hepoxilin A3 <-> trioxilin A3 | endoplasmic reticulum | 3.3.2.9, 3.3.2.10 | EPHX2 or EPHX1 | 3942774
leukotriene-B4 20-monooxygenase (hepoxilin A3) | H+ + hepoxilin A3 + NADPH + O2 -> 20-OH-hepoxilin A3 + H2O + NADP+ | endoplasmic reticulum | 1.14.14.94 | CYP4F11 or CYP4F22 or CYP4F2 or CYP4F8 or CYP4F3 | 9837935, 2377602, 10224163
Arachidonate:oxygen 8-oxidoreductase | arachidonate + O2 -> 8(S)-HPETE | cytosol | 1.13.11.31 | ALOX12 | -
Arachidonate: oxygen 11-oxidoreductase | arachidonate + O2 -> (11R)-HPETE | cytosol | 1.13.11.31 | ALOX12 | -
fatty acid amide hydrolase (arachidonate) | arachidonate + glycerol + 5 H+ -> 2 H2O + noladin-ether | cytosol | 3.5.1.99 | FAAH | -
Arachidonate 5-Lipoxygenase | 15(R)-HETE + O2 -> (5S,6S)-epoxy-(15R)-hydroxy-ETE + H2O | nucleus | 1.13.11.34 | ALOX5 | 11323741, 9870464
palmitoyl-CoA hydrolase (arachidonyl-CoA) | arachidonoyl-CoA + H2O -> arachidonate + CoA + H+ | peroxisome | 3.1.2.2, 3.1.2.22 | ACOT7 or ACOT2 or PPT1 or BAAT or ACOT4 or ACOT1 or ACOT6 or PPT2 or EGFL8 | 10092594, 6151837
arachidonate:oxygen 15-oxidoreductase | arachidonate + O2 -> 15(S)-HPETE | peroxisome | 1.13.11.33 | ALOX15 or ALOX15B | -
arachidonate 5-lipoxygenase (15(S)-HPETE) | 15(S)-HPETE + FAD -> 5,6-epoxytetraene + FADH2 | peroxisome | 1.13.11.34 | ALOX5 | 9870464, 11323741
microsomal epoxide hydrolase (5,6-epoxytetraene) | 5,6-epoxytetraene + H2O <-> lipoxin B4 | peroxisome | 3.3.2.9, 3.3.2.10 | EPHX2 or EPHX1 | 11323741, 9870464
microsomal epoxide hydrolase (5,6-epoxytetraene) | 5,6-epoxytetraene + H2O <-> lipoxin A4 | peroxisome | 3.3.2.9, 3.3.2.10 | EPHX2 or EPHX1 | 9870464, 11323741
prostaglandin-endoperoxide synthase (arachidonate) | arachidonate + H+ + NADPH + O2 -> 15(R)-HETE + H2O + NADP+ | peroxisome | 1.14.99.1 | PTGS2 or PTGS1 | -
arachidonate 5-lipoxygenase (15(R)-HETE) | 15(R)-HETE + O2 -> (5S,6S)-epoxy-(15R)-hydroxy-ETE + H2O | peroxisome | 1.13.11.34 | ALOX5 | 11323741, 11323741, 9870464
microsomal epoxide hydrolase ((5S,6S)-epoxy-(15R)-hydroxy-ETE) | (5S,6S)-epoxy-(15R)-hydroxy-ETE + H2O <-> 15-epi-lipoxin A4 | peroxisome | 3.3.2.9, 3.3.2.10 | EPHX2 or EPHX1 | 11323741, 9870464, 11323741
microsomal epoxide hydrolase ((5S,6S)-epoxy-(15R)-hydroxy-ETE) | (5S,6S)-epoxy-(15R)-hydroxy-ETE + H2O <-> 15-epi-lipoxin B4 | peroxisome | 3.3.2.9, 3.3.2.10 | EPHX2 or EPHX1 | 11323741, 11323741, 9870464
arachidonate:oxygen 12-oxidoreductase | arachidonate + O2 -> 12(S)-HPETE | peroxisome | 1.13.11.31 | ALOX12 | -
12-HPETE hydroxymutase | 12(S)-HPETE <-> hepoxilin A3 | peroxisome | 1.11.1.9 | GPX7 or PRDX6 or GPX8 or GPX4 or GPX2 or GPX6 or GPX3 or GPX5 or GPX1 | 9837935, 3942774, 2377602, 10224163
glutathione transferase (GSH) | GSH + hepoxilin A3 <-> hepoxilin A3-c | peroxisome | 2.5.1.18 | MGST1 or GSTO2 or GSTP1 or MGST2 or GSTZ1 or GSTT2B or GSTM1 or GSTM5 or GSTM3 or MGST3 or PTGES or GSTO1 or HPGDS or GSTM4 or GSTA4 or GSTA3 or GSTA5 or GSTK1 or GSTM2 or GSTA1 or GSTA2 | 9755286
microsomal epoxide hydrolase (hepoxilin A3) | H2O + hepoxilin A3 <-> trioxilin A3 | peroxisome | 3.3.2.9, 3.3.2.10 | EPHX2 or EPHX1 | 3942774
Unspecific Monooxygenase | arachidonate + FADH2 + O2 -> 11,12-EET + FAD + H2O | endoplasmic reticulum | 1.14.14.1 | CYP3A43 or CYP2D6 or CYP3A5 or CYP2C18 or CYP2E1 or CYP2J2 or CYP1B1 or CYP2C9 or CYP2C8 or CYP1A1 or CYP1A2 or CYP4B1 or CYP3A4 or CYP3A7 or CYP2S1 or CYP4F11 or CYP4Z1 or CYP4F12 or CYP4F8 or CYP2B6 or CYP2F1 or CYP2A13 or CYP2A7 or CYP2A6 | 8651708
Leukotriene-B4 20-Monooxygenase | 5(S)-HETE + H+ + NADPH + O2 -> 20-hydroxy-5S-HETE + H2O + NADP+ | endoplasmic reticulum | 1.14.14.94 | CYP4F22 or CYP4F2 or CYP4F3 | 1326548, 7929234
Arachidonate 5-Lipoxygenase | 2 5(S)-HETE + O2 -> 2 5,15-DiHETE | nucleus | 1.13.11.34 | ALOX5 | 1326548, 7929234
Carbonyl Reductase (NADPH) | 5(S)-HETE + NADP+ <-> 5-oxo-ETE + H+ + NADPH | peroxisome | 1.1.1.184 | DHRS4 | 1326548, 7929234
Arachidonate 12-Lipoxygenase | 2 5-oxo-ETE + O2 -> 2 5-oxo-12-HETE | peroxisome | 1.13.11.31 | - | 1326548, 7929234
Carbonyl Reductase (NADPH) | leukotriene B4 + NADP+ <-> 5-oxo-12-HETE + H+ + NADPH | peroxisome | 1.1.1.184 | DHRS4 | 1326548, 7929234
Arachidonate 5-Lipoxygenase | 2 12(S)-HETE + O2 -> 2 leukotriene B4 | nucleus | 1.13.11.34 | ALOX5 | 10224163, 2377602, 9837935
Glutathione Peroxidase | 12(S)-HPETE <-> hepoxilin A3 | mitochondria | 1.11.1.9 | GPX4 or GPX1 | 10224163, 2377602, 3942774, 9837935
Glutathione Transferase | GSH + hepoxilin A3 <-> hepoxilin A3-c | mitochondria | 2.5.1.18 | MGST1 or GSTZ1 or GSTK1 | 9755286
Glutathione Peroxidase | 12(S)-HPETE <-> hepoxilin A3 | nucleus | 1.11.1.9 | GPX4 | 10224163, 2377602, 3942774, 9837935
Arachidonate 12-Lipoxygenase | 2 5(S)-HETE + O2 -> 2 leukotriene B4 | nucleus | 1.13.11.31 | - | 1326548, 7929234
Arachidonate 12-Lipoxygenase | 2 5(S)-HETE + O2 -> 2 leukotriene B4 | peroxisome | 1.13.11.31 | - | 1326548, 7929234
15-oxoprostaglandin 13-reductase (15-oxo-PGE2) | H+ + NADPH + 15-oxoprostaglandin E2 -> NADP+ + 13,14-dihydro-15-oxo-prostaglandin E2 | Golgi apparatus | 1.3.1.48 | PTGR3 | -
15-oxoprostaglandin 13-reductase (15-oxo-PGE2) | H+ + NADPH + 15-oxoprostaglandin E2 -> NADP+ + 13,14-dihydro-15-oxo-prostaglandin E2 | nucleus | 1.3.1.48 | PTGR3 | -

Genes: CYP3A43, CYP2D6, CYP3A5, CYP2C18, CYP2E1, CYP2J2, CYP1B1, CYP2C9, CYP2C8, CYP1A1, CYP1A2, CYP4B1, CYP2U1, CYP3A4, CYP3A7, CYP2C19, CYP2S1, CYP4F11, CYP4Z1, CYP4F12, CYP4F8, CYP2B6, CYP2F1, CYP2A13, CYP2A7, CYP2A6, CYP4A11, EPHX2, EPHX1, CYP4X1, ALOX5, GPX7, PRDX6, GPX8, GPX4, GPX2, GPX6, GPX3, GPX5, GPX1, ALOX12, CYP4F22, CYP4F2, CYP4F3, DHRS4, CBR1, CBR3, ALOX15, ALOX15B, PTGS2, PTGS1, MGST1, GSTO2, GSTP1, MGST2, GSTZ1, GSTT2B, GSTM1, GSTM5, GSTM3, MGST3, PTGES, GSTO1, HPGDS, GSTM4, GSTA4, GSTA3, GSTA5, GSTK1, GSTM2, GSTA1, GSTA2, ACAA1, HSD17B10, HADHA, ACOX3, ACOT7, ACOT8, ACOT2, ECHS1, SLC27A1, HSD17B4, BAAT, HADHB, HADH, SLC27A2, SLC27A3, AASDH, ACOX1, ACSF2, SLC27A4, ACAA2, ACSF3, ACOT4, ACOT1, AMACR, PTGR1, HSD17B12, TECRL, FAAH, PPT1, ACOT6, PPT2, EGFL8, PTGR3

Subsystem: Arachidonic acid metabolism